Cardiolipin Biosynthesis CL(16:1(9Z)/20:3(11Z,14Z,17Z)/20:3(11Z,14Z,17Z)/20:2(11Z,14Z)) (SMP0210895)

Organism: Homo sapiens
Category: Metabolite Pathway / Metabolic

Summary
Cardiolipin (CL) is an important component of the inner mitochondrial membrane where it constitutes about 20% of the total lipid composition. It is essential for the optimal function of numerous enzymes that are involved in mitochondrial energy metabolism (Wikipedia). Cardiolipin biosynthesis occurs mainly in the mitochondria, but there also exists an alternative synthesis route for CDP-diacylglycerol that takes place in the endoplasmic reticulum. This second route may supplement this pathway. All membrane-localized enzymes are coloured dark green in the image. First, dihydroxyacetone phosphate (or glycerone phosphate) from glycolysis is used by the cytosolic enzyme glycerol-3-phosphate dehydrogenase [NAD(+)] to synthesize sn-glycerol 3-phosphate. Second, the mitochondrial outer membrane enzyme glycerol-3-phosphate acyltransferase esterifies an acyl-group to the sn-1 position of sn-glycerol 3-phosphate to form 1-acyl-sn-glycerol 3-phosphate (lysophosphatidic acid or LPA). Third, the enzyme 1-acyl-sn-glycerol-3-phosphate acyltransferase converts LPA into phosphatidic acid (PA or 1,2-diacyl-sn-glycerol 3-phosphate) by esterifying an acyl-group to the sn-2 position of the glycerol backbone. PA is then transferred to the inner mitochondrial membrane to continue cardiolipin synthesis. Fourth, magnesium-dependent phosphatidate cytidylyltransferase catalyzes the conversion of PA into CDP-diacylglycerol. Fifth, CDP-diacylglycerol--glycerol-3-phosphate 3-phosphatidyltransferase synthesizes phosphatidylglycerophosphate (PGP). Sixth, phosphatidylglycerophosphatase and protein-tyrosine phosphatase dephosphorylates PGP to form phosphatidylglycerol (PG). Last, cardiolipin synthase catalyzes the synthesis of cardiolipin by transferring a phosphatidyl group from a second CDP-diacylglycerol to PG. It requires a divalent metal cation cofactor.

Reactions among these elements
1. Dihydroxyacetone phosphate + NADH => Glycerol 3-phosphate + NAD; catalyst: Glycerol-3-phosphate dehydrogenase [NAD(+)], cytoplasmic (GPD1)

Proteins
Glycerol-3-phosphate dehydrogenase [NAD(+)], cytoplasmic (GPD1, P21695); 1-Acyl-sn-glycerol-3-phosphate acyltransferase epsilon (AGPAT5, Q9NUQ2); Phosphatidate cytidylyltransferase 2 (CDS2, O95674); CDP-diacylglycerol--glycerol-3-phosphate 3-phosphatidyltransferase, mitochondrial (PGS1, Q32NB8); Phosphatidylglycerophosphatase and protein-tyrosine phosphatase 1 (PTPMT1, Q8WUK0); Cardiolipin synthase (CRLS1, Q9UJA2); Glycerol-3-phosphate acyltransferase

Genes in the diagram
GPAM

Metabolites
Coenzyme A; Cytidine monophosphate; Cytidine triphosphate; Dihydroxyacetone phosphate; Eicosatrienoyl-CoA; Glycerol 3-phosphate; Hydrogen Ion; LysoPA(16:1(9Z)/0:0); NAD; NADH; PG(16:0/16:0); Phosphate; Pyrophosphate; Water

References
PMID 16678169, PMID 21173190, PMID 22409430, PMID 16460752, PMID 24549054, PMID 7772607, PMID 14702039, PMID 17974005